AGORA2 Salmonella enterica subsp enterica serovar Enteritidis str CDC 2010K 1010: Cell wall biosynthesis
Organism: Salmonella enterica subsp enterica serovar Enteritidis str CDC 2010K 1010
35 reactions and 23 genes.

- Ethanolamine → Acetaldehyde + Ammonium in the cytosol. Ethanolamine ammonia-lyase (EC 4.3.1.7), encoded by SEEE1010_RS28330 or SEEE1010_RS28325. Rhea 15316; KEGG R00749; MetaNetX MNXR97968.
- Acetyl-CoA + D-Glucosamine 1-phosphate → N-Acetyl-D-glucosamine 1-phosphate + CoA + H+ in the cytosol. glucosamine-1-phosphate N-acetyltransferase (EC 2.3.1.157), encoded by 885382.3.3916_5_4.peg. MetaNetX MNXR2417.
- ATP + Ammonium + Undecaprenyl-diphospho-N-acetylmuramoyl-(N-acetylglucosamine)-L-alanyl-D-glutamyl-L-lysyl-D-alanyl-D-alanine → ADP + H+ + phosphate + Undecaprenyl-diphospho-N-acetylmuramoyl-(N-acetylglucosamine)-L-alanyl-D-glutaminyl-L-lysyl-D-alanyl-D-alanine in the cytosol. glutamine synthetase (uaaAgld) (EC 6.3.1.2), encoded by SEEE1010_RS25105. MetaNetX MNXR83019.
- Glycerol 3-phosphate + fa6coa,Iso-C16:0 CoA Isohexadecanoyl-CoA ⇌ 1-hexadecanoyl-sn-glycerol 3-phosphate + CoA in the cytosol. Hexadecanoyl(palmitoyl)-glycerol-3-phosphate O-acyltransferase, encoded by SEEE1010_RS38920 or (SEEE1010_RS30650 and SEEE1010_RS34685). MetaNetX MNXR80496.
- D-Glucosamine 1-phosphate ⇌ D-Glucosamine 6-phosphate in the cytosol. phosphoglucosamine mutase (EC 5.4.2.10), encoded by 885382.3.2211_3.peg. MetaNetX MNXR4183.
- Glycerol 3-phosphate + Stearoyl-CoA (n-C18:0CoA) → 1-octadecanoyl-sn-glycerol 3-phosphate + CoA in the cytosol. Stearoyl-glycerol-3-phosphate O-acyltransferase, encoded by SEEE1010_RS38920 or (SEEE1010_RS30650 and SEEE1010_RS34685). MetaNetX MNXR92341.
- Glycerol 3-phosphate + Tetradecanoyl-CoA (n-C14:0CoA) ⇌ 1-tetradecanoyl-sn-glycerol 3-phosphate + CoA in the cytosol. Tetradecanoyl-CoA(myristoyl)-glycerol-3-phosphate O-acyltransferase, encoded by SEEE1010_RS38920 or (SEEE1010_RS30650 and SEEE1010_RS34685). MetaNetX MNXR28660.
- dTDP-4-dehydro-6-deoxy-alpha-D-glucose(2-) + L-glutamate → 2-Oxoglutarate + dTDP-4-amino-4,6-dideoxy-D-galactose in the cytosol. dTDP-4-amino-4,6-dideoxy-D-glucose transaminase (EC 2.6.1.59), encoded by SEEE1010_RS32625. MetaNetX MNXR76035.
- Acetyl-CoA + dTDP-4-amino-4,6-dideoxy-D-galactose → CoA + dTDP-4-acetamido-4,6-dideoxy-D-galactose + H+ in the cytosol. dTDP-4-amino-4,6-dideoxy-D-glucose acetyltransferase (EC 2.3.1.210), encoded by SEEE1010_RS32630. MetaNetX MNXR94268.
- dTDP-4-dehydro-6-deoxy-alpha-D-glucose(2-) → dTDP-4-dehydro-6-deoxy-L-mannose(2-) in the cytosol. DTDP-4-Dehydrorhamnose 3, 5-Epimerase (EC 5.1.3.13), encoded by SEEE1010_RS29715. MetaNetX MNXR74752.
- Myristoyllipoteichoic acid (n=24), linked, unsubstituted + 24 UDP-N-acetyl-alpha-D-glucosamine(2-) ⇌ 24 H+ + Myristoyllipoteichoic acid (n=24), linked, N-acetyl-D-glucosamine + 24 UDP in the cytosol. myristoyl-lipoteichoic acid synthesis (n=24), linked, N-acetylglucosamine substituted (EC 2.7.8.-), encoded by SEEE1010_RS32660. MetaNetX MNXR67455.
- Palmitoyllipoteichoic acid (n=24), linked, unsubstituted + 24 UDP-N-acetyl-alpha-D-glucosamine(2-) ⇌ 24 H+ + Palmitoyllipoteichoic acid (n=24), linked, N-acetyl-D-glucosamine + 24 UDP in the cytosol. palmitoyl-lipoteichoic acid synthesis (n=24), linked, N-acetylglucosamine substituted (EC 2.7.8.-), encoded by SEEE1010_RS32660. MetaNetX MNXR67454.
- Stearoyllipoteichoic acid (n=24), linked, unsubstituted + 24 UDP-N-acetyl-alpha-D-glucosamine(2-) ⇌ 24 H+ + Stearoyllipoteichoic acid (n=24), linked, N-acetyl-D-glucosamine + 24 UDP in the cytosol. stearoyl-lipoteichoic acid synthesis (n=24), linked, N-acetylglucosamine substituted (EC 2.7.8.-), encoded by SEEE1010_RS32660. MetaNetX MNXR67456.
- Anteisopentadecanoyllipoteichoic acid (n=24), linked, unsubstituted + 24 UDP-N-acetyl-alpha-D-glucosamine(2-) ⇌ Anteisopentadecanoyllipoteichoic acid (n=24), linked, N-acetyl-D-glucosamine + 24 H+ + 24 UDP in the cytosol. anteisopentadecanoyl-lipoteichoic acid synthesis (n=24), linked, N-acetylglucosamine substituted (EC 2.7.8.-), encoded by SEEE1010_RS32660. MetaNetX MNXR67461.
- Anteisoheptadecanoyllipoteichoic acid (n=24), linked, unsubstituted + 24 UDP-N-acetyl-alpha-D-glucosamine(2-) ⇌ Anteisoheptadecanoyllipoteichoic acid (n=24), linked, N-acetyl-D-glucosamine + 24 H+ + 24 UDP in the cytosol. anteisoheptadecanoyl-lipoteichoic acid synthesis (n=24), linked, N-acetylglucosamine substituted (EC 2.7.8.-), encoded by SEEE1010_RS32660. MetaNetX MNXR67458.
- Isotetradecanoyllipoteichoic acid (n=24), linked, unsubstituted + 24 UDP-N-acetyl-alpha-D-glucosamine(2-) ⇌ 24 H+ + Isotetradecanoyllipoteichoic acid (n=24), linked, N-acetyl-D-glucosamine + 24 UDP in the cytosol. isotetradecanoyl-lipoteichoic acid synthesis (n=24), linked, N-acetylglucosamine substituted (EC 2.7.8.-), encoded by SEEE1010_RS32660. MetaNetX MNXR67459.
- Isopentadecanoyllipoteichoic acid (n=24), linked, unsubstituted + 24 UDP-N-acetyl-alpha-D-glucosamine(2-) ⇌ 24 H+ + Isopentadecanoyllipoteichoic acid (n=24), linked, N-acetyl-D-glucosamine + 24 UDP in the cytosol. isopentadecanoyl-lipoteichoic acid synthesis (n=24), linked, N-acetylglucosamine substituted (EC 2.7.8.-), encoded by SEEE1010_RS32660. MetaNetX MNXR67460.
- Isohexadecanoyllipoteichoic acid (n=24), linked, unsubstituted + 24 UDP-N-acetyl-alpha-D-glucosamine(2-) ⇌ 24 H+ + Isohexadecanoyllipoteichoic acid (n=24), linked, N-acetyl-D-glucosamine + 24 UDP in the cytosol. isohexadecanoyl-lipoteichoic acid synthesis (n=24), linked, N-acetylglucosamine substituted (EC 2.7.8.-), encoded by SEEE1010_RS32660. MetaNetX MNXR67462.
- Isoheptadecanoyllipoteichoic acid (n=24), linked, unsubstituted + 24 UDP-N-acetyl-alpha-D-glucosamine(2-) ⇌ 24 H+ + Isoheptadecanoyllipoteichoic acid (n=24), linked, N-acetyl-D-glucosamine + 24 UDP in the cytosol. isoheptadecanoyl-lipoteichoic acid synthesis (n=24), linked, N-acetylglucosamine substituted (EC 2.7.8.-), encoded by SEEE1010_RS32660. MetaNetX MNXR67457.
- H+ + NADPH + UDP-N-acetyl-3-O-(1-carboxyvinyl)-D-glucosamine → NADP+ + UDP-N-acetylmuramate in the cytosol. UDP-N-acetylenolpyruvoylglucosamine reductase (EC 1.1.1.158), encoded by SEEE1010_RS25035. MetaNetX MNXR55988.
- L-alanine + ATP + UDP-N-acetylmuramate → ADP + H+ + phosphate + UDP-N-acetylmuramoyl-L-alanine in the cytosol. UDP-N-acetylmuramoyl-L-alanine synthetase (EC 6.3.2.8), encoded by SEEE1010_RS33150. MetaNetX MNXR55986.
- ATP + D-Glutamate + UDP-N-acetylmuramoyl-L-alanine → ADP + H+ + phosphate + UDP-N-acetylmuramoyl-L-alanyl-D-glutamate in the cytosol. UDP-N-acetylmuramoyl-L-alanyl-D-glutamate synthetase (EC 6.3.2.9), encoded by SEEE1010_RS33135. MetaNetX MNXR5205.
- meso-2,6-Diaminoheptanedioate + ATP + UDP-N-acetylmuramoyl-L-alanyl-D-glutamate → ADP + H+ + phosphate + UDP-N-acetylmuramoyl-L-alanyl-D-gamma-glutamyl-meso-2,6-diaminopimelate in the cytosol. UDP-N-acetylmuramoyl-L-alanyl-D-glutamyl-meso-2,6-diaminopimelate synthetase (EC 6.3.2.13), encoded by SEEE1010_RS33120. MetaNetX MNXR5186.
- D-Alanyl-D-alanine + ATP + UDP-N-acetylmuramoyl-L-alanyl-D-gamma-glutamyl-meso-2,6-diaminopimelate → ADP + H+ + phosphate + UDP-N-acetylmuramoyl-L-alanyl-D-glutamyl-meso-2,6-diaminopimeloyl-D-alanyl-D-alanine in the cytosol. UDP-N-acetylmuramoyl-L-alanyl-D-glutamyl-meso-2,6-diaminopimeloyl-D-alanyl-D-alanine synthetase (EC 6.3.2.15), no gene assigned. MetaNetX MNXR5251.
- Undecaprenyl phosphate + UDP-N-acetylmuramoyl-L-alanyl-D-glutamyl-meso-2,6-diaminopimeloyl-D-alanyl-D-alanine → Undecaprenyl-diphospho-N-acetylmuramoyl-L-alanyl-D-glutamyl-meso-2,6-diaminopimeloyl-D-alanyl-D-alanine + UMP in the cytosol. phospho-N-acetylmuramoyl-pentapeptide-transferase (meso-2,6-diaminopimelate) (EC 2.7.8.13), encoded by SEEE1010_RS33130. MetaNetX MNXR4101.
- UDP-N-acetyl-alpha-D-glucosamine(2-) + Undecaprenyl-diphospho-N-acetylmuramoyl-L-alanyl-D-glutamyl-meso-2,6-diaminopimeloyl-D-alanyl-D-alanine → H+ + Undecaprenyl-diphospho-N-acetylmuramoyl-(N-acetylglucosamine)-L-ala-D-glu-meso-2,6-diaminopimeloyl-D-ala-D-ala + UDP in the cytosol. UDP-N-acetylglucosamine-N-acetylmuramyl-(pentapeptide)pyrophosphoryl-undecaprenol N-acetylglucosamine transferase (EC 2.4.1.227), encoded by SEEE1010_RS33145. MetaNetX MNXR55985.
- ATP + Ammonium + Undecaprenyl-diphospho-N-acetylmuramoyl-(N-acetylglucosamine)-L-ala-D-glu-meso-2,6-diaminopimeloyl-D-ala-D-ala → ADP + H+ + phosphate + Undecaprenyl-diphospho-N-acetylmuramoyl-(N-acetylglucosamine)-L-alanyl-D-glutaminyl-meso-2,6-diaminopimeloyl-D-alanyl-D-alanine in the cytosol. glutamine synthetase (uaagmda) (EC 6.3.1.2), encoded by SEEE1010_RS25105. MetaNetX MNXR83021.
- Peptidoglycan polymer (n-1 subunits) + H+ + Undecaprenyl-diphospho-N-acetylmuramoyl-(N-acetylglucosamine)-L-ala-D-glu-meso-2,6-diaminopimeloyl-D-ala-D-ala → Peptidoglycan polymer (n subunits) + CO2 + Undecaprenyl diphosphate in the cytosol. Peptidoglycan subunit synthesis, encoded by SEEE1010_RS26300 or SEEE1010_RS33470. MetaNetX MNXR67415.
- H2O + Undecaprenyl diphosphate → H+ + phosphate + Undecaprenyl phosphate in the cytosol. undecaprenyl-diphosphatase (EC 3.6.1.27), encoded by SEEE1010_RS34695. MetaNetX MNXR55989.
- UDP-N-acetyl-alpha-D-glucosamine(2-) + Undecaprenyl phosphate → UMP + Undecaprenyl diphospho N-acetyl-glucosamine in the cytosol. UDP-N-acetylglucosamine:undecaprenylphosphate N-acetylglucosamine -1-phosphate transferase (EC 2.7.8.33), encoded by SEEE1010_RS32660. MetaNetX MNXR81467.
- UDP-N-acetylmuramoyl-L-alanyl-gamma-D-glutamyl-L-lysyl-D-alanyl-D-alanine + Undecaprenyl phosphate → Undecaprenyl-diphospho-N-acetylmuramoyl-L-alanyl-gamma-D-glutamyl-L-lysyl-D-alanyl-D-alanine + UMP in the cytosol. phospho-N-acetylmuramoyl-pentapeptide-transferase (gamma-glutamate) (EC 2.7.8.13), encoded by SEEE1010_RS33130. MetaNetX MNXR55822.
- Undecaprenyl-diphospho-N-acetylmuramoyl-L-alanyl-gamma-D-glutamyl-L-lysyl-D-alanyl-D-alanine + UDP-N-acetyl-alpha-D-glucosamine(2-) → H+ + Undecaprenyl-diphospho-N-acetylmuramoyl-(N-acetylglucosamine)-L-alanyl-gamma-D-glutamyl-L-lysyl-D-alanyl-D-alanine + UDP in the cytosol. UDP-N-acetylglucosamine-N-acetylmuramyl-(pentapeptide)pyrophosphoryl-undecaprenol N-acetylglucosamine transferase (EC 2.4.1.227), encoded by SEEE1010_RS33145. MetaNetX MNXR55984.
- ATP + Ammonium + Undecaprenyl-diphospho-N-acetylmuramoyl-(N-acetylglucosamine)-L-alanyl-gamma-D-glutamyl-L-lysyl-D-alanyl-D-alanine → ADP + H+ + phosphate + Undecaprenyl-diphospho-N-acetylmuramoyl-(N-acetylglucosamine)-L-alanyl-D-isoglutaminyl-L-lysyl-D-alanyl-D-alanine in the cytosol. glutamine synthetase (uaaGgla) (EC 6.3.1.2), encoded by SEEE1010_RS25105. MetaNetX MNXR83020.
- Farnesyl diphosphate + 8 Isopentenyl diphosphate → 8 Diphosphate + Undecaprenyl diphosphate in the cytosol. Undecaprenyl diphosphate synthase (EC 2.5.1.31), encoded by SEEE1010_RS33630. MetaNetX MNXR55990.
- 2-Octaprenyl-6-methoxy-1,4-benzoquinone + S-Adenosyl-L-methionine → 2-Octaprenyl-3-methyl-6-methoxy-1,4-benzoquinone + S-Adenosyl-L-homocysteine + H+ in the cytosol. URFGTT (EC 2.1.1.-), encoded by 885382.3.1830_13.peg. MetaNetX MNXR56039.